1-Acyl-sn-glycero-3-phosphoglycerol (N-C16:0) metabolism (SMP0698804)

Organism: Providencia rustigianii DSM 4541
Category: Metabolite Pathway / Metabolic
Propagated by homology from SMP0653502

Summary
The metabolism of 1-Acyl-sn-glycero-3-phosphoethanolamine compounds represents a tightly coordinated sequence of biosynthetic and degradative processes that connect lipid metabolism with central carbon pathways such as glycolysis. The pathway typically begins with the formation of glycerol 3-phosphate, generated through the NADPH-dependent reduction of dihydroxyacetone phosphate (DHAP) by glycerol-3-phosphate dehydrogenase, linking the lipid pathway to glycolytic intermediates. This glycerol 3-phosphate then serves as a foundational scaffold for phospholipid biosynthesis. In the first acylation step, glycerol-3-phosphate acyltransferase transfers an acyl group from a corresponding acyl-CoA (such as lauroyl-, myristoyl-, or palmitoyl-CoA) to the sn-1 position, producing a lysophosphatidic acid (LysoPA) species. A second acyl chain, typically unsaturated, is added at the sn-2 position by 1-acylglycerol-3-phosphate O-acyltransferase, forming a fully acylated phosphatidic acid (PA). This PA is then activated by CDP-diglyceride synthetase using cytidine triphosphate (CTP) to yield CDP-diacylglycerol (CDP-DG), a key intermediate in the biosynthesis of phospholipids. Through the action of phosphatidylserine synthase, L-serine is incorporated to form phosphatidylserine (PS), which is subsequently decarboxylated by phosphatidylserine decarboxylase to produce phosphatidylethanolamine (PE). This PE can then undergo N-acylation of its ethanolamine headgroup, catalyzed by phospholipase A1, which transfers an additional acyl group (often saturated) from an acyl-CoA to form 1-Acyl-sn-glycero-3-phosphoethanolamine (N-acyl-PE). At this point, the N-acyl-PE molecule may function as a membrane-associated signaling or structural lipid. However, it can also be routed back into central metabolism. Glycerophosphoryl diester phosphodiesterase hydrolyzes the compound to yield 1-acyl-sn-glycerol 3-phosphate, ethanolamine, and a proton. The liberated ethanolamine is further catabolized by ethanolamine ammonia-lyase, which converts it into acetaldehyde and ammonia. Acetaldehyde is then oxidized by acetaldehyde dehydrogenase in the presence of NAD⁺ and Coenzyme A to form acetyl-CoA, a core metabolic intermediate that feeds directly into the TCA cycle or glycolysis via the acetyl-CoA.